One subsystem of Model Exported from COBRA Toolbox (emilpaulitz/PCM), a genome-scale metabolic model of Arabidopsis thaliana: 6 reactions and 2 genes.

reaction | equation | compartment | EC | gene rule | PMID
pyridoxine:NADP+ 4-oxidoreductase | NADP+ + Pyridoxine <=> NADPH + H+, proton + Pyridoxal | chloroplast | 1.1.1.65 | PLR1 | -
pyridoxamine-5'-phosphate:oxygen oxidoreductase (deaminating) | H2O, water + O2, oxygen + H+, proton + Pyridoxamine phosphate => Ammonia + Hydrogen peroxide + Pyridoxal phosphate | chloroplast | 1.4.3.5 | PPOX | -
ATP:pyridoxal 5'-phosphotransferase | Adenosine 5-triphosphate + H+, proton + Pyridoxal => Adenosine 5-diphosphate + Pyridoxal phosphate | chloroplast | 2.7.1.35 | - | -
ATP:pyridoxine 5'-phosphotransferase | Adenosine 5-triphosphate + H+, proton + Pyridoxine => Adenosine 5-diphosphate + Pyridoxine phosphate | chloroplast | 2.7.1.35 | - | -
pyridoxine 5'-phosphate:oxygen oxidoreductase | O2, oxygen + Pyridoxine phosphate => Hydrogen peroxide + Pyridoxal phosphate | chloroplast | 1.4.3.5 | PPOX | -
ATP:pyridoxal 5'-phosphotransferase | Adenosine 5-triphosphate + H+, proton + Pyridoxamine => Adenosine 5-diphosphate + Pyridoxamine phosphate | chloroplast | 2.7.1.35 | - | -

Subsystem: MetaCyc:pyridoxal 5'-phosphate salvage I